One subsystem of bin34.mdl (vicru93/Community-scale-metabolic-modelling-in-AD), a genome-scale metabolic model of an organism or community that the file does not name: 28 reactions and 47 genes.
The model file names no subsystems; reactions are grouped by the subsystem or pathway that their identifiers have in BiGG, VMH, KEGG or MetaCyc, so a group may be only a fragment of its pathway.

- ATP + CMP + H+ <-> ADP + CDP in the cytosol. ATP:CMP phosphotransferase (EC 2.7.4.25, 2.7.4.14), encoded by bin34.fa_assembly.RAST.CDS.534 and bin34.fa_assembly.RAST.CDS.534_mRNA.
- ATP + CDP <-> ADP + CTP in the cytosol. ATP:CDP phosphotransferase (EC 2.7.4.6), encoded by bin34.fa_assembly.RAST.CDS.2057 and bin34.fa_assembly.RAST.CDS.144 and bin34.fa_assembly.RAST.CDS.144_mRNA and bin34.fa_assembly.RAST.CDS.2057_mRNA.
- H2O + CTP + H+ -> NH3 + UTP in the cytosol. CTP aminohydrolase (EC 3.5.4.13), encoded by bin34.fa_assembly.RAST.CDS.1639 and bin34.fa_assembly.RAST.CDS.1639_mRNA.
- H2O + ATP + L-Glutamine + UTP -> ADP + Phosphate + L-Glutamate + CTP + 2 H+ in the cytosol. UTP:L-glutamine amido-ligase (ADP-forming) (EC 6.3.4.2), encoded by bin34.fa_assembly.RAST.CDS.1934_mRNA and bin34.fa_assembly.RAST.CDS.726_mRNA and bin34.fa_assembly.RAST.CDS.726 and bin34.fa_assembly.RAST.CDS.1934.
- ATP + NH3 + UTP -> ADP + Phosphate + CTP + 2 H+ in the cytosol. UTP:ammonia ligase(ADP-forming) (EC 6.3.4.2), encoded by bin34.fa_assembly.RAST.CDS.1934_mRNA and bin34.fa_assembly.RAST.CDS.726_mRNA and bin34.fa_assembly.RAST.CDS.726 and bin34.fa_assembly.RAST.CDS.1934.
- ATP + UDP <-> ADP + UTP in the cytosol. ATP:UDP phosphotransferase (EC 2.7.4.6), encoded by bin34.fa_assembly.RAST.CDS.2057 and bin34.fa_assembly.RAST.CDS.144 and bin34.fa_assembly.RAST.CDS.144_mRNA and bin34.fa_assembly.RAST.CDS.2057_mRNA.
- CDP + trdrd -> H2O + dCDP + trdox in the cytosol. 2'-Deoxycytidine diphosphate:oxidized-thioredoxin 2'-oxidoreductase (EC 1.17.4.1), no gene assigned.
- ATP + dCDP <-> ADP + dCTP in the cytosol. ATP:dCDP phosphotransferase (EC 2.7.4.6), encoded by bin34.fa_assembly.RAST.CDS.2057 and bin34.fa_assembly.RAST.CDS.144 and bin34.fa_assembly.RAST.CDS.144_mRNA and bin34.fa_assembly.RAST.CDS.2057_mRNA.
- H2O + H+ + dCTP -> NH3 + dUTP in the cytosol. dCTP aminohydrolase (EC 3.5.4.13), encoded by bin34.fa_assembly.RAST.CDS.1639 and bin34.fa_assembly.RAST.CDS.1639_mRNA.
- ATP + dUDP <-> ADP + dUTP in the cytosol. ATP:dUDP phosphotransferase (EC 2.7.4.6), encoded by bin34.fa_assembly.RAST.CDS.2057 and bin34.fa_assembly.RAST.CDS.144 and bin34.fa_assembly.RAST.CDS.144_mRNA and bin34.fa_assembly.RAST.CDS.2057_mRNA.
- H2O + dUTP -> PPi + 2 H+ + dUMP in the cytosol. dUTP nucleotidohydrolase (EC 3.6.1.23, 3.6.1.19), encoded by bin34.fa_assembly.RAST.CDS.1865_mRNA and bin34.fa_assembly.RAST.CDS.1865.
- ATP + H+ + dUMP <-> ADP + dUDP in the cytosol. ATP:dUMP phosphotransferase (EC 2.7.4.9, 2.7.4.4), encoded by bin34.fa_assembly.RAST.CDS.504_mRNA and bin34.fa_assembly.RAST.CDS.504.
- 5-10-Methylenetetrahydrofolate + dUMP -> dTMP + Dihydrofolate in the cytosol. 5,10-Methylenetetrahydrofolate:dUMP C-methyltransferase (EC 2.1.1.45), encoded by bin34.fa_assembly.RAST.CDS.1003 and bin34.fa_assembly.RAST.CDS.2123_mRNA and bin34.fa_assembly.RAST.CDS.1897_mRNA and bin34.fa_assembly.RAST.CDS.2123 and bin34.fa_assembly.RAST.CDS.1003_mRNA and bin34.fa_assembly.RAST.CDS.1897.
- ATP + H+ + dTMP <-> ADP + dTDP in the cytosol. ATP:dTMP phosphotransferase (EC 2.7.4.9, 2.7.4.12, 2.7.4.13), encoded by bin34.fa_assembly.RAST.CDS.504_mRNA and bin34.fa_assembly.RAST.CDS.504.
- ATP + dTDP <-> ADP + TTP in the cytosol. ATP:dTDP phosphotransferase (EC 2.7.4.6), encoded by bin34.fa_assembly.RAST.CDS.2057 and bin34.fa_assembly.RAST.CDS.144 and bin34.fa_assembly.RAST.CDS.144_mRNA and bin34.fa_assembly.RAST.CDS.2057_mRNA.
- ATP + H+ + dCMP <-> ADP + dCDP in the cytosol. ATP:dCMP phosphotransferase (EC 2.7.4.25, 2.7.4.14), encoded by bin34.fa_assembly.RAST.CDS.534 and bin34.fa_assembly.RAST.CDS.534_mRNA.
- NADPH + H+ + trdox <-> NADP + trdrd in the cytosol. NADPH:oxidized-thioredoxin oxidoreductase (EC 1.8.1.9, 1.6.4.5), encoded by bin34.fa_assembly.RAST.CDS.114 and bin34.fa_assembly.RAST.CDS.114_mRNA.
- ATP + 2'-Deoxy-5-hydroxymethylcytidine-5'-diphosphate -> ADP + 2'-Deoxy-5-hydroxymethylcytidine-5'-triphosphate in the cytosol. ATP:2'-deoxy-5-hydroxymethylcytidine-5'-diphosphate phosphotransferase (EC 2.7.4.6), encoded by bin34.fa_assembly.RAST.CDS.2057 and bin34.fa_assembly.RAST.CDS.144 and bin34.fa_assembly.RAST.CDS.144_mRNA and bin34.fa_assembly.RAST.CDS.2057_mRNA.
- H2O + H+ + Cytosine -> NH3 + Uracil in the cytosol. Cytosine aminohydrolase (EC 3.5.4.1), encoded by bin34.fa_assembly.RAST.CDS.1727 and bin34.fa_assembly.RAST.CDS.1727_mRNA.
- Uracil + PRPP -> PPi + H+ + UMP in the cytosol. UMP:diphosphate phospho-alpha-D-ribosyltransferase (EC 2.4.2.9), encoded by bin34.fa_assembly.RAST.CDS.1245 and bin34.fa_assembly.RAST.CDS.1245_mRNA.
- ATP + H+ + UMP <-> ADP + UDP in the cytosol. ATP:UMP phosphotransferase (EC 2.7.4.14, 2.7.4.22, 2.7.4.4), encoded by bin34.fa_assembly.RAST.CDS.2028.
- H2O + H+ + 5-Methylcytosine -> NH3 + Thymine in the cytosol. 5-Methylcytosine aminohydrolase (EC 3.5.4.1), encoded by bin34.fa_assembly.RAST.CDS.1727 and bin34.fa_assembly.RAST.CDS.1727_mRNA.
- H2O + 2 ATP + L-Glutamine + H2CO3 -> 2 ADP + Phosphate + L-Glutamate + 2 H+ + Carbamoylphosphate in the cytosol. hydrogen-carbonate:L-glutamine amido-ligase (ADP-forming, carbamate-phosphorylating) (EC 6.3.5.5), encoded by bin34.fa_assembly.RAST.CDS.237_mRNA and bin34.fa_assembly.RAST.CDS.237 and bin34.fa_assembly.RAST.CDS.1265_mRNA and bin34.fa_assembly.RAST.CDS.1265.
- L-Aspartate + Carbamoylphosphate -> Phosphate + H+ + N-Carbamoyl-L-aspartate in the cytosol. Carbamoyl-phosphate:L-aspartate carbamoyltransferase (EC 2.1.3.2), encoded by (bin34.fa_assembly.RAST.CDS.1353 and bin34.fa_assembly.RAST.CDS.1353_mRNA) or (bin34.fa_assembly.RAST.CDS.1316_mRNA and bin34.fa_assembly.RAST.CDS.1316).
- H+ + N-Carbamoyl-L-aspartate -> H2O + S-Dihydroorotate in the cytosol. (S)-Dihydroorotate amidohydrolase (EC 3.5.2.3), no gene assigned.
- NAD + S-Dihydroorotate <-> NADH + H+ + Orotate in the cytosol. (S)-dihydroorotate:NAD+ oxidoreductase (EC 1.3.1.14, 1.3.3.2), encoded by (bin34.fa_assembly.RAST.CDS.1236_mRNA and bin34.fa_assembly.RAST.CDS.1236) or (bin34.fa_assembly.RAST.CDS.1237_mRNA and bin34.fa_assembly.RAST.CDS.1237).
- PRPP + Orotate -> PPi + H+ + Orotidylic acid in the cytosol. Orotidine-5'-phosphate:diphosphate phospho-alpha-D-ribosyl-transferase (EC 2.4.2.10), encoded by bin34.fa_assembly.RAST.CDS.970 and bin34.fa_assembly.RAST.CDS.970_mRNA.
- H+ + Orotidylic acid -> CO2 + UMP in the cytosol. orotidine-5'-phosphate carboxy-lyase (UMP-forming) (EC 4.1.1.23), encoded by bin34.fa_assembly.RAST.CDS.780_mRNA and bin34.fa_assembly.RAST.CDS.1817_mRNA and bin34.fa_assembly.RAST.CDS.780 and bin34.fa_assembly.RAST.CDS.1817.

Genes: bin34.fa_assembly.RAST.CDS.534, bin34.fa_assembly.RAST.CDS.534_mRNA, bin34.fa_assembly.RAST.CDS.2057, bin34.fa_assembly.RAST.CDS.144, bin34.fa_assembly.RAST.CDS.144_mRNA, bin34.fa_assembly.RAST.CDS.2057_mRNA, bin34.fa_assembly.RAST.CDS.780_mRNA, bin34.fa_assembly.RAST.CDS.1817_mRNA, bin34.fa_assembly.RAST.CDS.780, bin34.fa_assembly.RAST.CDS.1817, bin34.fa_assembly.RAST.CDS.1727, bin34.fa_assembly.RAST.CDS.1727_mRNA, bin34.fa_assembly.RAST.CDS.970, bin34.fa_assembly.RAST.CDS.970_mRNA, bin34.fa_assembly.RAST.CDS.1245, bin34.fa_assembly.RAST.CDS.1245_mRNA, bin34.fa_assembly.RAST.CDS.1934_mRNA, bin34.fa_assembly.RAST.CDS.726_mRNA, bin34.fa_assembly.RAST.CDS.726, bin34.fa_assembly.RAST.CDS.1934, bin34.fa_assembly.RAST.CDS.1353, bin34.fa_assembly.RAST.CDS.1353_mRNA, bin34.fa_assembly.RAST.CDS.1316_mRNA, bin34.fa_assembly.RAST.CDS.1316, bin34.fa_assembly.RAST.CDS.1639, bin34.fa_assembly.RAST.CDS.1639_mRNA, bin34.fa_assembly.RAST.CDS.237_mRNA, bin34.fa_assembly.RAST.CDS.237, bin34.fa_assembly.RAST.CDS.1265_mRNA, bin34.fa_assembly.RAST.CDS.1265, bin34.fa_assembly.RAST.CDS.1236_mRNA, bin34.fa_assembly.RAST.CDS.1236, bin34.fa_assembly.RAST.CDS.1237_mRNA, bin34.fa_assembly.RAST.CDS.1237, bin34.fa_assembly.RAST.CDS.504_mRNA, bin34.fa_assembly.RAST.CDS.504, bin34.fa_assembly.RAST.CDS.2028, bin34.fa_assembly.RAST.CDS.1865_mRNA, bin34.fa_assembly.RAST.CDS.1865, bin34.fa_assembly.RAST.CDS.114, bin34.fa_assembly.RAST.CDS.114_mRNA, bin34.fa_assembly.RAST.CDS.1003, bin34.fa_assembly.RAST.CDS.2123_mRNA, bin34.fa_assembly.RAST.CDS.1897_mRNA, bin34.fa_assembly.RAST.CDS.2123, bin34.fa_assembly.RAST.CDS.1003_mRNA, bin34.fa_assembly.RAST.CDS.1897

Subsystem: Pyrimidine metabolism